Pathway: Degradation of aromatic compounds - Proteus columbae
KEGG pathway pcol01220
Organism: Proteus columbae (Prokaryotes > Bacteria > Enterobacteria > Proteus)
The steps and any description are KEGG's general ones. This genome's genes are matched to them by orthology.
Only part of this genome's gene assignments is listed here.
Class: Pathway map

[Reactions]
- 2-Hydroxymuconate <=> gamma-Oxalocrotonate (R03966, EC 5.3.2.6). Catalysed by 4-oxalocrotonate tautomerase: F1325_17725.
- Acetaldehyde => Acetyl-CoA. Acetaldehyde + CoA + NAD+ <=> Acetyl-CoA + NADH + H+ (R00228, EC 1.2.1.10). Catalysed by acetaldehyde dehydrogenase / alcohol dehydrogenase: adhE (F1325_10565).
- 2-Hydroxy-5-methyl-cis,cis-muconate <=> 2-Oxo-5-methyl-cis-muconate (R05389, EC 5.3.2.6). Catalysed by 4-oxalocrotonate tautomerase: F1325_17725.
- Phenol => 4-Hydroxybenzoate. 4-Hydroxybenzoate <=> Phenol + CO2 (R01238, EC 4.1.1.61). Catalysed by flavin prenyltransferase: F1325_12515.
- 4-Hydroxyphenylacetate => 3,4-Dihydroxyphenylacetate. 4-Hydroxyphenylacetate + Oxygen + NADH + H+ <=> 3,4-Dihydroxyphenylacetate + NAD+ + H2O (R02698, EC 1.14.14.9). Catalysed by flavin reductase (NADH): hpaC (F1325_04130).
- 1-Hydroxymethylnaphthalene => 1-Naphthaldehyde. 1-Hydroxymethylnaphthalene + NAD+ <=> 1-Naphthaldehyde + NADH + H+ (R06917, EC 1.1.1.1). Catalysed by S-(hydroxymethyl)glutathione dehydrogenase / alcohol dehydrogenase: F1325_05045; acetaldehyde dehydrogenase / alcohol dehydrogenase: adhE; alcohol dehydrogenase: yiaY (F1325_05740).
- (2-Naphthyl)methanol => 2-Naphthaldehyde. (2-Naphthyl)methanol + NAD+ <=> 2-Naphthaldehyde + NADH + H+ (R06927, EC 1.1.1.1). Catalysed by S-(hydroxymethyl)glutathione dehydrogenase / alcohol dehydrogenase: F1325_05045; acetaldehyde dehydrogenase / alcohol dehydrogenase: adhE; alcohol dehydrogenase: yiaY.
